One subsystem of Path2Models BMID000000142723, a genome-scale metabolic model of Candidatus Carsonella ruddii HT isolate Thao2000: 6 reactions and 6 genes.
The model assigns no subsystems; reactions are grouped by the KEGG pathway of their KEGG reaction, so a group may be only a fragment of its pathway. Arrows are two-way because the pipeline did not curate directions.

1. Phosphoenolpyruvate:D-erythrose-4-phosphate C-(1-carboxyvinyl)transferase (phosphate hydrolysing, 2-carboxy-2-oxoethyl-forming), EC 2.5.1.54, 4.1.2.15
   H2O + D-erythrose 4-phosphate(2-) + phosphoenolpyruvate <=> 7-phospho-2-dehydro-3-deoxy-D-arabino-heptonate + phosphate  (intracellular)
   Genes: A355_0113

2. 2-Dehydro-3-deoxy-D-arabino-heptonate 7-phosphate phosphate-lyase (cyclyzing), EC 4.2.3.4, 4.6.1.3
   (-)-3-dehydroquinate + phosphate <=> 7-phospho-2-dehydro-3-deoxy-D-arabino-heptonate  (intracellular)
   Genes: A355_028

3. 5-O-(1-Carboxyvinyl)-3-phosphoshikimate phosphate-lyase (chorismate-forming), EC 4.2.3.5
   chorismate(2-) + phosphate <=> 5-O-(1-carboxylatovinyl)-3-phosphonatoshikimate  (intracellular)
   Genes: A355_095

4. Phosphoenolpyruvate:3-phosphoshikimate 5-O-(1-carboxyvinyl)-transferase, EC 2.5.1.19
   3-phosphoshikimate + phosphoenolpyruvate <=> 5-O-(1-carboxylatovinyl)-3-phosphonatoshikimate + phosphate  (intracellular)
   Genes: A355_054

5. ATP:shikimate 3-phosphotransferase, EC 2.7.1.71
   H(+) + 3-phosphoshikimate + ADP <=> ATP + shikimate  (intracellular)
   Genes: A355_027

6. 3-Dehydroquinate hydro-lyase, EC 4.2.1.10
   H2O + 3-Dehydroshikimate <=> (-)-3-dehydroquinate  (intracellular)
   Genes: A355_012

Subsystem: Phenylalanine, tyrosine and tryptophan biosynthesis